One subsystem of bg11-EX_photon_e:127.48-EX_fe2_e:6.61eminus05-EX_fe3_e:6.02eminus05-wt_24h_30Context_Model (extrevaro/e-merlin), a genome-scale metabolic model of an organism or community that the file does not name: 7 reactions and 5 genes.
The model file names no subsystems; reactions are grouped by the subsystem or pathway that their identifiers have in BiGG, VMH, KEGG or MetaCyc, so a group may be only a fragment of its pathway.

reaction | equation | compartment | EC | gene rule | PMID
Homogenitisate phytyltransferase | Homogentisate C8H7O4 + H+ + Phytyl diphosphate → CO2 + Diphosphate + 2-Methyl-6-phytylquinol | cytosol | 2.5.1.115 | SGL_RS08065 | -
2-methyl-6-phytylbenzoquinone methyltransferase | S-Adenosyl-L-methionine + 2-Methyl-6-phytylquinol ⇌ H+ + S-Adenosyl-L-homocysteine + 2,3-Dimethyl-5-phytylquinol | cytosol | 2.1.1.295 | SGL_RS11800 | -
Tocopherol cyclase (g) | 2,3-Dimethyl-5-phytylquinol ⇌ Gamma-Tocopherol | cytosol | 5.5.1.24 | SGL_RS08070 | -
Tocopherol O-methyltransferase | S-Adenosyl-L-methionine + Gamma-Tocopherol ⇌ H+ + S-Adenosyl-L-homocysteine + Alpha-Tocopherol | cytosol | 2.1.1.95 | SGL_RS15350 | -
Tocopherol O-methyltransferase(2) | S-Adenosyl-L-methionine + Delta-Tocopherol ⇌ H+ + S-Adenosyl-L-homocysteine + Beta-Tocopherol | cytosol | 2.1.1.95 | SGL_RS15350 | -
Tocopherol cyclase (d) | 2-Methyl-6-phytylquinol → Delta-Tocopherol | cytosol | 5.5.1.24 | SGL_RS08070 | -
1,4-dihydroxy-2-naphthoate phytyltransferase | 2 Oxidized ferredoxin + Phytyl diphosphate + 1,4-Dihydroxy-2-naphthoate → H+ + CO2 + Diphosphate + 2 Reduced ferredoxin + Demethylphylloquinone | cytosol | - | SGL_RS09385 | -

Subsystem: Ubiquinone and other pterpenoids biosynthesis